Metabolic pathways - Vibrio cholerae O1 O395 (part 8 of 8)
KEGG pathway vcr01100
Organism: Vibrio cholerae O1 O395 (Prokaryotes > Bacteria > other Gammaproteobacteria > Vibrio)
Genes are placed on KEGG's reference pathway by orthology. The organism may not use every step.

Further reactions:
Lactosylceramide <=> Globotriaosylceramide. H2O + Globotriaosylceramide <=> D-Galactose + Lactosylceramide (R05961, EC 3.2.1.22). Catalysed by alpha-galactosidase: galA.
Globotriaosylceramide <=> Globoside. H2O + Globoside <=> N-Acetyl-D-galactosamine + Globotriaosylceramide (R05963, EC 3.2.1.52). Catalysed by hexosaminidase: chb-1, chb-2.
GM3 <=> GM2. GM2 + H2O <=> GM3 + N-Acetyl-D-galactosamine (R06004, EC 3.2.1.52). Catalysed by hexosaminidase: chb-1, chb-2.
CDP-diacylglycerol <=> Phosphatidylglycerophosphate. CDP-diacylglycerol + sn-Glycerol 3-phosphate <=> CMP + Phosphatidylglycerophosphate (R01801, EC 2.7.8.5). Catalysed by CDP-diacylglycerol---glycerol-3-phosphate 3-phosphatidyltransferase: pgsA (VC395_1334).
Phosphatidylglycerophosphate <=> Phosphatidylglycerol. Phosphatidylglycerophosphate + H2O <=> Phosphatidylglycerol + Orthophosphate (R02029, EC 3.1.3.27). Catalysed by phosphatidylglycerophosphatase A: pgpA (VC395_2381); phosphatidylglycerophosphatase B: VC395_A0031.
Cardiolipin <=> Phosphatidylglycerol. 2 Phosphatidylglycerol <=> Cardiolipin + Glycerol (R07390, EC 2.7.8.-). Catalysed by cardiolipin synthase A/B: cls (VC395_1788).
D-Glucose 6-phosphate <=> D-Fructose 6-phosphate (R00771, EC 5.3.1.9). Catalysed by glucose-6-phosphate isomerase: pgi.
Lactosylceramide <=> Glucosylceramide. Lactosylceramide + H2O <=> Glucosylceramide + D-Galactose (R03355, EC 3.2.1.23). Catalysed by beta-galactosidase: lacZ.
Lactosylceramide sulfate <=> Gangliotriaosylceramide-II3 sulfate. Gangliotriaosylceramide-II3 sulfate + H2O <=> Lactosylceramide sulfate + N-Acetyl-D-galactosamine (R12963, EC 3.2.1.52). Catalysed by hexosaminidase: chb-1, chb-2.
Glutathione <=> Cys-Gly. Glutathione + H2O <=> Cys-Gly + L-Glutamate (R00494, EC 3.4.19.13). Catalysed by gamma-glutamyltranspeptidase / glutathione hydrolase: ggt (VC395_0226).
Cys-Gly <=> Glycine + L-Cysteine. Cys-Gly + H2O <=> L-Cysteine + Glycine (R00899, EC 3.4.11.1, 3.4.11.2, 3.4.11.23, 3.4.13.-). Catalysed by leucyl aminopeptidase: pepA (VC395_2615); aminopeptidase N: pepN (VC395_1614); dipeptidase D: pepD (VC395_2395); PepB aminopeptidase: pepB (VC395_0772).
Glutathione <=> (5-L-Glutamyl)-L-amino acid. Glutathione + L-Amino acid <=> Cys-Gly + (5-L-Glutamyl)-L-amino acid (R01262, EC 2.3.2.2). Catalysed by gamma-glutamyltranspeptidase / glutathione hydrolase: ggt.
R-S-Glutathione <=> R-S-Cysteinylglycine. R-S-Glutathione + H2O <=> R-S-Cysteinylglycine + L-Glutamate (R03916, EC 2.3.2.2). Catalysed by gamma-glutamyltranspeptidase / glutathione hydrolase: ggt.
R-S-Cysteinylglycine <=> S-Substituted L-cysteine. R-S-Cysteinylglycine + H2O <=> S-Substituted L-cysteine + Glycine (R04951, EC 3.4.11.1, 3.4.11.2, 3.4.11.23, 3.4.13.-). Catalysed by leucyl aminopeptidase: pepA; aminopeptidase N: pepN; dipeptidase D: pepD; PepB aminopeptidase: pepB.
Glutathione disulfide <=> Glutathione. 2 Glutathione + NADP+ <=> Glutathione disulfide + NADPH + H+ (R00115, EC 1.8.1.7). Catalysed by glutathione reductase (NADPH): gor (VC395_0218).
Glutathione disulfide <=> Glutathione. 2 Glutathione + ROOH <=> Glutathione disulfide + H2O + ROH (R12578, EC 1.11.1.27). Catalysed by glutathione-dependent peroxiredoxin: VC395_2750; glutaredoxin/glutathione-dependent peroxiredoxin: VC395_1469.
4-Hydroxy-2-oxoglutarate <=> Glyoxylate. 4-Hydroxy-2-oxoglutarate <=> Pyruvate + Glyoxylate (R00470, EC 4.1.3.42). Catalysed by 2-dehydro-3-deoxyphosphogluconate aldolase / (4S)-4-hydroxy-2-oxoglutarate aldolase: eda.
L-Asparagine <=> L-Aspartate. L-Asparagine + H2O <=> L-Aspartate + Ammonia (R00485, EC 3.5.1.1). Catalysed by L-asparaginase: ansA (VC395_2110); L-asparaginase / beta-aspartyl-peptidase: VC395_2716.
L-Asparagine <=> L-Aspartate. ATP + L-Aspartate + L-Glutamine + H2O <=> AMP + Diphosphate + L-Asparagine + L-Glutamate (R00578, EC 6.3.5.4). Catalysed by asparagine synthase (glutamine-hydrolysing): asnB (VC395_1006).
ITP <=> IDP. ITP + H2O <=> IDP + Orthophosphate (R00719, EC 3.6.1.73). Catalysed by inosine/xanthosine triphosphatase: VC395_0719.
ITP <=> IMP. ITP + H2O <=> IMP + Diphosphate (R00720, EC 3.6.1.66). Catalysed by XTP/dITP diphosphohydrolase: VC395_0500; nucleoside triphosphate diphosphatase: mazG.
ITP <=> IDP. ATP + IDP <=> ADP + ITP (R00722, EC 2.7.4.6). Catalysed by nucleoside-diphosphate kinase: ndk.
Ethanol <=> Acetaldehyde. Ethanol + NAD+ <=> Acetaldehyde + NADH + H+ (R00754, EC 1.1.1.1). Catalysed by acetaldehyde dehydrogenase / alcohol dehydrogenase: adhE.
D-Ribose <=> D-Ribose 5-phosphate. ATP + D-Ribose <=> ADP + D-Ribose 5-phosphate (R01051, EC 2.7.1.15). Catalysed by ribokinase: rbsK (VC395_A0124).
ADP-ribose <=> D-Ribose 5-phosphate. ADP-ribose + H2O <=> AMP + D-Ribose 5-phosphate (R01054, EC 3.6.1.13, 3.6.1.-). Catalysed by ADP-ribose diphosphatase: VC395_2550, VC395_A0550; ADP compounds hydrolase: VC395_2833.
Butanal <=> Butanoyl-CoA. Butanal + CoA + NAD+ <=> Butanoyl-CoA + NADH + H+ (R01172, EC 1.2.1.10). Catalysed by acetaldehyde dehydrogenase / alcohol dehydrogenase: adhE.
Cob(I)alamin <=> Cobamide coenzyme. ATP + Cob(I)alamin <=> Triphosphate + Cobamide coenzyme (R01492, EC 2.5.1.17). Catalysed by cob(I)alamin adenosyltransferase: cobA.
Deoxycytidine <=> dCMP. dCMP + H2O <=> Deoxycytidine + Orthophosphate (R01664, EC 3.1.3.5, 3.1.3.89, 3.1.3.-). Catalysed by 5'-nucleotidase: VC395_A0779; 5'/3'-nucleotidase: surE; 5'-deoxynucleotidase: VC395_2093; pyrimidine 5'-nucleotidase: VC395_A0707; 5'-nucleotidase / UDP-sugar diphosphatase: ushA.
Pyridoxal <=> Pyridoxamine. Pyridoxamine + H2O + Oxygen <=> Pyridoxal + Ammonia + Hydrogen peroxide (R01710, EC 1.4.3.5). Catalysed by pyridoxamine 5'-phosphate oxidase: pdxH.
Pyridoxal <=> Pyridoxine. Pyridoxine + Oxygen <=> Pyridoxal + Hydrogen peroxide (R01711, EC 1.4.3.5). Catalysed by pyridoxamine 5'-phosphate oxidase: pdxH.
(R)-S-Lactoylglutathione <=> (R)-Lactate. (R)-S-Lactoylglutathione + H2O <=> Glutathione + (R)-Lactate (R01736, EC 3.1.2.6). Catalysed by hydroxyacylglutathione hydrolase: VC395_1389, VC395_2352.
O-Acetyl-L-homoserine <=> L-Homoserine. Acetyl-CoA + L-Homoserine <=> CoA + O-Acetyl-L-homoserine (R01776, EC 2.3.1.31). Catalysed by homoserine O-succinyltransferase/O-acetyltransferase: metA.
D-Glucosamine <=> D-Glucosamine 6-phosphate. ATP + D-Glucosamine <=> ADP + D-Glucosamine 6-phosphate (R01961, EC 2.7.1.8). Catalysed by glucosamine kinase: VC395_0631.
O-Acetyl-L-homoserine <=> L-Homocysteine. O-Acetyl-L-homoserine + Thiosulfate + Thioredoxin + H+ <=> L-Homocysteine + Sulfite + Thioredoxin disulfide + Acetate (R02026). Catalysed by cystathionine gamma-synthase: metB.
Imidazole-4-acetaldehyde <=> Imidazole-4-acetate. Imidazole-4-acetaldehyde + NAD+ + H2O <=> Imidazole-4-acetate + NADH + H+ (R04065, EC 1.2.1.3). Catalysed by aldehyde dehydrogenase (NAD+): aldA-1.
D-Mannitol 1-phosphate <=> D-Fructose 6-phosphate. D-Mannitol 1-phosphate + NAD+ <=> D-Fructose 6-phosphate + NADH + H+ (R00758, EC 1.1.1.17). Catalysed by mannitol-1-phosphate 5-dehydrogenase: mtlD (VC395_A1069).
Nicotinamide-beta-riboside <=> Nicotinamide. Nicotinamide-beta-riboside + Orthophosphate <=> Nicotinamide + alpha-D-Ribose 1-phosphate (R02294, EC 2.4.2.1). Catalysed by purine-nucleoside phosphorylase: deoD-1, deoD-2.
Nicotinamide-beta-riboside <=> Nicotinamide D-ribonucleotide. Nicotinamide D-ribonucleotide + H2O <=> Nicotinamide-beta-riboside + Orthophosphate (R02323, EC 3.1.3.5). Catalysed by 5'-nucleotidase: VC395_A0779; 5'/3'-nucleotidase: surE; 5'-nucleotidase / UDP-sugar diphosphatase: ushA.
Nicotinamide D-ribonucleotide <=> NAD+. NAD+ + H2O <=> AMP + Nicotinamide D-ribonucleotide (R00103, EC 3.6.1.22, 3.6.1.9). Catalysed by NAD+ diphosphatase: VC395_0374; nucleoside triphosphate diphosphatase: mazG.
Nicotinamide D-ribonucleotide <=> NAD+. ATP + Nicotinamide D-ribonucleotide <=> Diphosphate + NAD+ (R00137, EC 2.7.7.18). Catalysed by nicotinate-nucleotide adenylyltransferase: VC395_A0245.
Nicotinamide D-ribonucleotide <=> Nicotinate D-ribonucleotide. Nicotinamide D-ribonucleotide + H2O <=> Nicotinate D-ribonucleotide + Ammonia (R02322, EC 3.5.1.42). Catalysed by nicotinamide-nucleotide amidase: VC395_0559.
Deoxycytidine <=> Deoxyuridine. Deoxycytidine + H2O <=> Deoxyuridine + Ammonia (R02485, EC 3.5.4.5). Catalysed by cytidine deaminase: cdd.
Deoxyuridine <=> dUMP. ATP + Deoxyuridine <=> ADP + dUMP (R02099, EC 2.7.1.21). Catalysed by thymidine kinase: tdk.
Deoxyuridine <=> dUMP. dUMP + H2O <=> Deoxyuridine + Orthophosphate (R02102, EC 3.1.3.5, 3.1.3.89, 3.1.3.-). Catalysed by 5'-nucleotidase: VC395_A0779; 5'/3'-nucleotidase: surE; 5'-deoxynucleotidase: VC395_2093; pyrimidine 5'-nucleotidase: VC395_A0707; 5'-nucleotidase / UDP-sugar diphosphatase: ushA.
Deoxyuridine <=> Uracil. Deoxyuridine + Orthophosphate <=> Uracil + 2-Deoxy-D-ribose 1-phosphate (R02484, EC 2.4.2.3, 2.4.2.4, 2.4.2.1). Catalysed by uridine phosphorylase: udp-1, udp-2; thymidine phosphorylase: deoA; purine-nucleoside phosphorylase: deoD-1, deoD-2.
(R)-S-Lactoylglutathione <=> Methylglyoxal. (R)-S-Lactoylglutathione <=> Glutathione + Methylglyoxal (R02530, EC 4.4.1.5). Catalysed by lactoylglutathione lyase: gloA (VC395_1025).
Mannitol <=> D-Mannitol 1-phosphate. Protein N(pi)-phospho-L-histidine + Mannitol <=> Protein histidine + D-Mannitol 1-phosphate (R02704, EC 2.7.1.197). Catalysed by mannitol PTS system EIICBA or EIICB component: mtlA (VC395_A1068).
beta-D-Fructose 6-phosphate <=> alpha-D-Glucose 6-phosphate. alpha-D-Glucose 6-phosphate <=> beta-D-Fructose 6-phosphate (R02740, EC 5.3.1.9). Catalysed by glucose-6-phosphate isomerase: pgi.
2-Deoxy-D-ribose 1-phosphate <=> 2-Deoxy-D-ribose 5-phosphate (R02749, EC 5.4.2.7). Catalysed by phosphopentomutase: deoB.
2-Deoxy-D-ribose 5-phosphate <=> D-Glyceraldehyde 3-phosphate. 2-Deoxy-D-ribose 5-phosphate <=> D-Glyceraldehyde 3-phosphate + Acetaldehyde (R01066, EC 4.1.2.4). Catalysed by deoxyribose-phosphate aldolase: deoC (VC395_2465).
2-Deoxy-D-ribose 5-phosphate <=> Deoxyribose. 2-Deoxy-D-ribose 5-phosphate + ADP <=> Deoxyribose + ATP (R02750, EC 2.7.1.15). Catalysed by ribokinase: rbsK.
3-Oxoacyl-[acyl-carrier protein] <=> (3R)-3-Hydroxyacyl-[acyl-carrier protein]. (3R)-3-Hydroxyacyl-[acyl-carrier protein] + NADP+ <=> 3-Oxoacyl-[acyl-carrier protein] + NADPH + H+ (R02767, EC 1.1.1.100). Catalysed by 3-oxoacyl-[acyl-carrier protein] reductase: fabG.
(3R)-3-Hydroxyacyl-[acyl-carrier protein] <=> trans-2,3-Dehydroacyl-[acyl-carrier protein]. (3R)-3-Hydroxyacyl-[acyl-carrier protein] <=> trans-2,3-Dehydroacyl-[acyl-carrier protein] + H2O (R10208, EC 4.2.1.59). Catalysed by 3-hydroxyacyl-[acyl-carrier protein] dehydratase / trans-2-decenoyl-[acyl-carrier protein] isomerase: fabA; 3-hydroxyacyl-[acyl-carrier-protein] dehydratase: fabZ.
UDP-N-acetylmuramoyl-L-alanine <=> UDP-N-acetylmuramoyl-L-alanyl-D-glutamate. ATP + UDP-N-acetylmuramoyl-L-alanine + D-Glutamate <=> ADP + Orthophosphate + UDP-N-acetylmuramoyl-L-alanyl-D-glutamate (R02783, EC 6.3.2.9). Catalysed by UDP-N-acetylmuramoylalanine--D-glutamate ligase: murD (VC395_2518).
UDP-N-acetylmuramoyl-L-alanyl-gamma-D-glutamyl-L-lysine <=> UDPMurNAc(oyl-L-Ala-D-gamma-Glu-L-Lys-D-Ala-D-Ala). ATP + UDP-N-acetylmuramoyl-L-alanyl-gamma-D-glutamyl-L-lysine + D-Alanyl-D-alanine <=> ADP + Orthophosphate + UDPMurNAc(oyl-L-Ala-D-gamma-Glu-L-Lys-D-Ala-D-Ala) (R04573, EC 6.3.2.10). Catalysed by UDP-N-acetylmuramoyl-tripeptide--D-alanyl-D-alanine ligase: murF.
UDPMurNAc(oyl-L-Ala-D-gamma-Glu-L-Lys-D-Ala-D-Ala) <=> MurAc(oyl-L-Ala-D-gamma-Glu-L-Lys-D-Ala-D-Ala)-diphospho-undecaprenol. UDPMurNAc(oyl-L-Ala-D-gamma-Glu-L-Lys-D-Ala-D-Ala) + di-trans,poly-cis-Undecaprenyl phosphate <=> UMP + MurAc(oyl-L-Ala-D-gamma-Glu-L-Lys-D-Ala-D-Ala)-diphospho-undecaprenol (R05629, EC 2.7.8.13). Catalysed by phospho-N-acetylmuramoyl-pentapeptide-transferase: mraY.
MurAc(oyl-L-Ala-D-gamma-Glu-L-Lys-D-Ala-D-Ala)-diphospho-undecaprenol <=> Undecaprenyl-diphospho-N-acetylmuramoyl-(N-acetylglucosamine)-L-alanyl-gamma-D-glutamyl-L-lysyl-D-alanyl-D-alanine. MurAc(oyl-L-Ala-D-gamma-Glu-L-Lys-D-Ala-D-Ala)-diphospho-undecaprenol + UDP-N-acetyl-alpha-D-glucosamine <=> Undecaprenyl-diphospho-N-acetylmuramoyl-(N-acetylglucosamine)-L-alanyl-gamma-D-glutamyl-L-lysyl-D-alanyl-D-alanine + UDP (R05662, EC 2.4.1.227). Catalysed by UDP-N-acetylglucosamine--N-acetylmuramyl-(pentapeptide) pyrophosphoryl-undecaprenol N-acetylglucosamine transferase: murG.
XTP <=> Xanthosine 5'-phosphate. XTP + H2O <=> Xanthosine 5'-phosphate + Diphosphate (R02720, EC 3.6.1.66). Catalysed by XTP/dITP diphosphohydrolase: VC395_0500.
Pantetheine <=> Pantetheine 4'-phosphate. ATP + Pantetheine <=> ADP + Pantetheine 4'-phosphate (R02971, EC 2.7.1.33). Catalysed by type I pantothenate kinase: coaA.
UDP-N-acetylmuramoyl-L-alanine <=> UDP-N-acetylmuramate. ATP + UDP-N-acetylmuramate + L-Alanine <=> ADP + Orthophosphate + UDP-N-acetylmuramoyl-L-alanine (R03193, EC 6.3.2.8). Catalysed by UDP-N-acetylmuramate--alanine ligase: murC (VC395_2515).
O-Acetyl-L-homoserine <=> L-Cystathionine. O-Acetyl-L-homoserine + L-Cysteine <=> L-Cystathionine + Acetate (R03217, EC 2.5.1.48). Catalysed by cystathionine gamma-synthase: metB.
4-Trimethylammoniobutanal <=> 4-Trimethylammoniobutanoate. 4-Trimethylammoniobutanal + NAD+ + H2O <=> 4-Trimethylammoniobutanoate + NADH + H+ (R03283, EC 1.2.1.3). Catalysed by aldehyde dehydrogenase (NAD+): aldA-1.
2',3'-Cyclic AMP <=> 3'-AMP. 2',3'-Cyclic AMP + H2O <=> 3'-AMP (R03537, EC 3.1.4.16). Catalysed by 2',3'-cyclic-nucleotide 2'-phosphodiesterase / 3'-nucleotidase: VC395_2531, cpdB (VC395_2674).
3'-AMP <=> Adenosine. 3'-AMP + H2O <=> Adenosine + Orthophosphate (R01562, EC 3.1.3.6). Catalysed by 2',3'-cyclic-nucleotide 2'-phosphodiesterase / 3'-nucleotidase: VC395_2531, cpdB; 5'/3'-nucleotidase: surE.
2',3'-Cyclic UMP <=> 3'-UMP. 2',3'-Cyclic UMP + H2O <=> 3'-UMP (R03538, EC 3.1.4.16). Catalysed by 2',3'-cyclic-nucleotide 2'-phosphodiesterase / 3'-nucleotidase: VC395_2531, cpdB.
3'-UMP <=> Uridine. 3'-UMP + H2O <=> Uridine + Orthophosphate (R01877, EC 3.1.3.6). Catalysed by 2',3'-cyclic-nucleotide 2'-phosphodiesterase / 3'-nucleotidase: VC395_2531, cpdB; 5'/3'-nucleotidase: surE.
Carbamate <=> Carbamoyl phosphate. ATP + Carbamate <=> ADP + Carbamoyl phosphate (R01395, EC 6.3.5.5). Catalysed by carbamoyl-phosphate synthase large subunit: carB; carbamoyl-phosphate synthase small subunit: carA.
Glutaminyl-tRNA <=> L-Glutamine. ATP + L-Glutamine + tRNA(Gln) <=> AMP + Diphosphate + Glutaminyl-tRNA (R03652, EC 6.1.1.18). Catalysed by glutaminyl-tRNA synthetase: glnS (VC395_1012).
Phylloquinone <=> Phylloquinol. Phylloquinone + NADH + H+ <=> Phylloquinol + NAD+ (R03816, EC 1.6.5.2). Catalysed by NAD(P)H dehydrogenase (quinone): wrbA.
2',3'-Cyclic CMP <=> 3'-CMP. 2',3'-Cyclic CMP + H2O <=> 3'-CMP (R03929, EC 3.1.4.16). Catalysed by 2',3'-cyclic-nucleotide 2'-phosphodiesterase / 3'-nucleotidase: VC395_2531, cpdB.
3'-CMP <=> Cytidine. 3'-CMP + H2O <=> Cytidine + Orthophosphate (R02370, EC 3.1.3.6). Catalysed by 2',3'-cyclic-nucleotide 2'-phosphodiesterase / 3'-nucleotidase: VC395_2531, cpdB; 5'/3'-nucleotidase: surE.
3-Hydroxyisovaleryl-CoA <=> 3-Methylcrotonyl-CoA. 3-Hydroxyisovaleryl-CoA <=> 3-Methylcrotonyl-CoA + H2O (R04137, EC 4.2.1.17). Catalysed by 3-hydroxyacyl-CoA dehydrogenase / enoyl-CoA hydratase / 3-hydroxybutyryl-CoA epimerase: yfcX; 3-hydroxyacyl-CoA dehydrogenase / enoyl-CoA hydratase / 3-hydroxybutyryl-CoA epimerase / enoyl-CoA isomerase: fadB.
2-Aminoethylphosphonate <=> Phosphonoacetaldehyde. 2-Aminoethylphosphonate + Pyruvate <=> Phosphonoacetaldehyde + L-Alanine (R04152, EC 2.6.1.37). Catalysed by 2-aminoethylphosphonate-pyruvate transaminase: phnW (VC395_A0711).
Globoside <=> alpha-D-Galactosyl-(1->4)-beta-D-galactosyl-(1->4)-beta-D-glucosyl-(1<->1)-ceramide. alpha-D-Galactosyl-(1->4)-beta-D-galactosyl-(1->4)-beta-D-glucosyl-(1<->1)-ceramide + N-Acetyl-D-galactosamine <=> Globoside + H2O (R04184, EC 3.2.1.52). Catalysed by hexosaminidase: chb-1, chb-2.
alpha-D-Galactosyl-(1->4)-beta-D-galactosyl-(1->4)-beta-D-glucosyl-(1<->1)-ceramide <=> Lactosylceramide. alpha-D-Galactosyl-(1->4)-beta-D-galactosyl-(1->4)-beta-D-glucosyl-(1<->1)-ceramide + H2O <=> D-Galactose + Lactosylceramide (R03618, EC 3.2.1.22). Catalysed by alpha-galactosidase: galA.
(2S,3S)-3-Hydroxy-2-methylbutanoyl-CoA <=> 2-Methylacetoacetyl-CoA. (2S,3S)-3-Hydroxy-2-methylbutanoyl-CoA + NAD+ <=> 2-Methylacetoacetyl-CoA + NADH + H+ (R04203, EC 1.1.1.35). Catalysed by 3-hydroxyacyl-CoA dehydrogenase / enoyl-CoA hydratase / 3-hydroxybutyryl-CoA epimerase: yfcX; 3-hydroxyacyl-CoA dehydrogenase / enoyl-CoA hydratase / 3-hydroxybutyryl-CoA epimerase / enoyl-CoA isomerase: fadB.
(2S,3S)-3-Hydroxy-2-methylbutanoyl-CoA <=> 2-Methylbut-2-enoyl-CoA. (2S,3S)-3-Hydroxy-2-methylbutanoyl-CoA <=> 2-Methylbut-2-enoyl-CoA + H2O (R04204, EC 4.2.1.17). Catalysed by 3-hydroxyacyl-CoA dehydrogenase / enoyl-CoA hydratase / 3-hydroxybutyryl-CoA epimerase: yfcX; 3-hydroxyacyl-CoA dehydrogenase / enoyl-CoA hydratase / 3-hydroxybutyryl-CoA epimerase / enoyl-CoA isomerase: fadB.
N-Acetyl-D-galactosaminyl-(N-acetylneuraminyl)-D-galactosyl-D-glucosylceramide <=> GM3. N-Acetyl-D-galactosaminyl-(N-acetylneuraminyl)-D-galactosyl-D-glucosylceramide + H2O <=> GM3 + N-Acetyl-D-galactosamine (R04586, EC 3.2.1.52). Catalysed by hexosaminidase: chb-1, chb-2.
5-Hydroxyindoleacetaldehyde <=> 5-Hydroxyindoleacetate. 5-Hydroxyindoleacetaldehyde + NAD+ + H2O <=> 5-Hydroxyindoleacetate + H+ + NADH (R04903, EC 1.2.1.3). Catalysed by aldehyde dehydrogenase (NAD+): aldA-1.
L-Selenocysteine <=> L-Selenocystathionine. O-Phosphorylhomoserine + L-Selenocysteine <=> L-Selenocystathionine + Orthophosphate (R04944, EC 2.5.1.48). Catalysed by cystathionine gamma-synthase: metB.
L-Selenocystathionine <=> Selenohomocysteine. L-Selenocystathionine + H2O <=> Selenohomocysteine + Ammonia + Pyruvate (R04941, EC 4.4.1.13). Catalysed by cysteine-S-conjugate beta-lyase: metC.
Selenohomocysteine <=> L-Selenomethionine. Selenohomocysteine + 5-Methyltetrahydropteroyltri-L-glutamate <=> L-Selenomethionine + Tetrahydropteroyltri-L-glutamate (R09365, EC 2.1.1.13, 2.1.1.14). Catalysed by 5-methyltetrahydrofolate--homocysteine methyltransferase: metH; 5-methyltetrahydropteroyltriglutamate--homocysteine methyltransferase: metE.
L-Selenomethionine <=> Selenomethionyl-tRNA(Met). ATP + L-Selenomethionine + tRNA(Met) <=> AMP + Diphosphate + Selenomethionyl-tRNA(Met) (R04773, EC 6.1.1.10). Catalysed by methionyl-tRNA synthetase: metG (VC395_1050).
L-Selenocysteine <=> L-Selenocystathionine. O-Succinyl-L-homoserine + L-Selenocysteine <=> L-Selenocystathionine + Succinate (R04946, EC 2.5.1.48). Catalysed by cystathionine gamma-synthase: metB.
GA2 <=> Lactosylceramide. GA2 + H2O <=> Lactosylceramide + N-Acetyl-D-galactosamine (R03492, EC 3.2.1.52). Catalysed by hexosaminidase: chb-1, chb-2.
2',3'-Cyclic GMP <=> Guanosine 3'-phosphate. 2',3'-Cyclic GMP + H2O <=> Guanosine 3'-phosphate (R05135, EC 3.1.4.16). Catalysed by 2',3'-cyclic-nucleotide 2'-phosphodiesterase / 3'-nucleotidase: VC395_2531, cpdB.
Guanosine 3'-phosphate <=> Guanosine. Guanosine 3'-phosphate + H2O <=> Guanosine + Orthophosphate (R02148, EC 3.1.3.6). Catalysed by 2',3'-cyclic-nucleotide 2'-phosphodiesterase / 3'-nucleotidase: VC395_2531, cpdB; 5'/3'-nucleotidase: surE.
trans-3-Chloroacrylic acid <=> trans-3-Chloroallyl aldehyde. trans-3-Chloroallyl aldehyde + H2O <=> trans-3-Chloroacrylic acid + 2 H+ (R05237, EC 1.2.1.3). Catalysed by aldehyde dehydrogenase (NAD+): aldA-1.
trans-3-Chloroallyl aldehyde <=> trans-3-Chloro-2-propene-1-ol. trans-3-Chloro-2-propene-1-ol + NAD+ <=> trans-3-Chloroallyl aldehyde + NADH + H+ (R05233, EC 1.1.1.1). Catalysed by acetaldehyde dehydrogenase / alcohol dehydrogenase: adhE.
cis-3-Chloroacrylic acid <=> cis-3-Chloroallyl aldehyde. cis-3-Chloroallyl aldehyde + H2O <=> cis-3-Chloroacrylic acid + 2 H+ (R05238, EC 1.2.1.3). Catalysed by aldehyde dehydrogenase (NAD+): aldA-1.
cis-3-Chloroallyl aldehyde <=> cis-3-Chloro-2-propene-1-ol. cis-3-Chloro-2-propene-1-ol + NAD+ <=> cis-3-Chloroallyl aldehyde + NADH + H+ (R05234, EC 1.1.1.1). Catalysed by acetaldehyde dehydrogenase / alcohol dehydrogenase: adhE.
Chloroacetic acid <=> Chloroacetaldehyde. Chloroacetaldehyde + NAD+ + H2O <=> Chloroacetic acid + NADH + H+ (R05286, EC 1.2.1.3). Catalysed by aldehyde dehydrogenase (NAD+): aldA-1.
Reduced riboflavin <=> Riboflavin. Reduced riboflavin + NADP+ <=> Riboflavin + NADPH + H+ (R05707, EC 1.5.1.41). Catalysed by NAD(P)H-flavin reductase: VC395_0355.
L-Allothreonine <=> Glycine. L-Allothreonine <=> Glycine + Acetaldehyde (R06171, EC 4.1.2.48). Catalysed by threonine aldolase: ybjU.
(R)-Lipoate <=> Lipoyl-AMP. ATP + (R)-Lipoate <=> Diphosphate + Lipoyl-AMP (R07770, EC 6.3.1.20). Catalysed by lipoate---protein ligase: lplA.
Reduced riboflavin <=> Riboflavin. Reduced riboflavin + NAD+ <=> Riboflavin + NADH + H+ (R09750, EC 1.5.1.41). Catalysed by NAD(P)H-flavin reductase: VC395_0355.
(S)-2-Aminobutanoate <=> 2-Oxobutanoate. (S)-2-Aminobutanoate + 2-Oxoglutarate <=> 2-Oxobutanoate + L-Glutamate (R10991, EC 2.6.1.42). Catalysed by branched-chain amino acid aminotransferase: ilvE.
(S)-2-Aminobutanoate <=> gamma-L-Glutamyl-L-2-aminobutyrate. ATP + L-Glutamate + (S)-2-Aminobutanoate <=> ADP + Orthophosphate + gamma-L-Glutamyl-L-2-aminobutyrate (R10993, EC 6.3.2.2). Catalysed by glutamate---cysteine ligase: gshA.
gamma-L-Glutamyl-L-2-aminobutyrate <=> Ophthalmate. ATP + gamma-L-Glutamyl-L-2-aminobutyrate + Glycine <=> ADP + Orthophosphate + Ophthalmate (R10994, EC 6.3.2.3). Catalysed by glutathione synthase: gshB.
(R)-Lipoate <=> Enzyme N6-(lipoyl)lysine. ATP + (R)-Lipoate + [Lipoyl-carrier protein]-L-lysine <=> Protein N6-(lipoyl)lysine + AMP + Diphosphate (R11143, EC 6.3.1.20). Catalysed by lipoate---protein ligase: lplA.
Oxamate <=> Oxalate. Oxamate + H2O <=> Oxalate + Ammonia (R11617, EC 3.5.1.126). Catalysed by oxamate amidohydrolase: VC395_A0767.
H. pylori KDO2-lipid IVA <=> Stearoyl-KDO2-lipid IVA. Octadecanoyl-[acyl-carrier protein] + H. pylori KDO2-lipid IVA <=> Stearoyl-KDO2-lipid IVA + Acyl-carrier protein (R12193, EC 2.3.1.-). Catalysed by Kdo2-lipid IVA lauroyltransferase/acyltransferase: htrB.
Acyl-[acyl-carrier protein] <=> Acyl phosphate. Acyl-[acyl-carrier protein] + Orthophosphate <=> Acyl phosphate + Acyl-carrier protein (R12240, EC 2.3.1.274). Catalysed by phosphate acyltransferase: plsX (VC395_2139).
(R)-Lipoate <=> Lipoylprotein. ATP + (R)-Lipoate + Glycine cleavage system H <=> Lipoylprotein + AMP + Diphosphate (R12433, EC 6.3.1.20). Catalysed by lipoate---protein ligase: lplA.
Dihydrolipoate <=> Dihydrolipoyl-AMP. ATP + Dihydrolipoate <=> Dihydrolipoyl-AMP + Diphosphate (R12434). Catalysed by lipoate---protein ligase: lplA.
Acyl-[acyl-carrier protein] + Malonyl-[acyl-carrier protein] <=> 3-Oxoacyl-[acyl-carrier protein] + CO2 + Acyl-carrier protein (R02768, EC 2.3.1.179, 2.3.1.41). Catalysed by 3-oxoacyl-[acyl-carrier-protein] synthase I: fabB; 3-oxoacyl-[acyl-carrier-protein] synthase II: fabF.

Other genes on the map:
ccoN (VC395_1562): cytochrome c oxidase, subunit CcoN [K00404; EC 7.1.1.9]
ccoO (VC395_1561): cytochrome c oxidase, subunit CcoO [K00405]
ccoP (VC395_1559): cytochrome c oxidase, subunit CcoP [K00406]
ccoQ (VC395_1560): cytochrome c oxidase, subunit CcoQ [K00407]
petA (VC395_0590): ubiquinol--cytochrome c reductase, iron-sulfur subunit [K00411; EC 7.1.1.8]
petB (VC395_0591): ubiquinol--cytochrome c reductase, cytochrome B [K00412]
petC (VC395_0592): ubiquinol--cytochrome c reductase, cytochrome c1 [K00413]
VC395_1957: conserved hypothetical protein [K00424; EC 7.1.1.7]
atpB (VC395_0185): ATP synthase F0, A subunit [K02108]
atpF (VC395_0187): ATP synthase F0, B subunit [K02109]
atpE (VC395_0186): ATP synthase F0, C subunit [K02110]
atpA (VC395_0189): ATP synthase F1, alpha subunit [K02111; EC 7.1.2.2, 7.2.2.1]
atpD (VC395_0191): ATP synthase F1, beta subunit [K02112; EC 7.1.2.2, 7.2.2.1]
atpH (VC395_0188): ATP synthase F1, delta subunit [K02113]
atpC (VC395_0192): ATP synthase F1, epsilon subunit [K02114]
atpG (VC395_0190): ATP synthase F1, gamma subunit [K02115]
nagB (VC395_A1048): glucosamine-6-phosphate isomerase [K02564; EC 3.5.99.6]
rfaF (VC395_0268): ADP-heptose--LPS heptosyltransferase II [K02843; EC 2.4.99.24]
VC395_0269: conserved hypothetical protein [K02847; EC 2.4.99.26]
torC (VC395_1811): cytochrome c-type protein TorC [K03532]
torD (VC395_1837): torD protein [K03533]
ftsI (VC395_2522): penicillin-binding protein 3 [K03587; EC 3.4.16.4]
ndh (VC395_2005): NADH dehydrogenase [K03885; EC 1.6.5.9]
mrcB (VC395_0619): penicillin-binding protein 1B [K05365; EC 2.4.99.28, 3.4.16.4]
mrcA (VC395_2748): penicillin-binding protein 1A [K05366; EC 2.4.99.28, 3.4.16.4]
mrdA (VC395_0965): penicillin-binding protein 2 [K05515; EC 3.4.16.4]
dacA-1 (VC395_0962): D-alanyl-D-alanine carboxypeptidase [K07258; EC 3.4.16.4]
dacA-2 (VC395_A0307): D-alanyl-D-alanine carboxypeptidase [K07258; EC 3.4.16.4]
dacB (VC395_0649): D-alanyl-D-alanine carboxypeptidase/D-alanyl-D-alanine-endopeptidase [K07259; EC 3.4.16.4, 3.4.21.-]
yecK (VC395_2066): cytochrome c-type protein YecK [K07821]
VC395_0671: conserved hypothetical protein [K24843]

Modules complete in this genome:
Valine/isoleucine biosynthesis, pyruvate => valine / 2-oxobutanoate => isoleucine (M00019)
Serine biosynthesis, glycerate-3P => serine (M00020)
Cysteine biosynthesis, serine => cysteine (M00021)
Shikimate pathway, phosphoenolpyruvate + erythrose-4P => chorismate (M00022)
Tryptophan biosynthesis, chorismate => tryptophan (M00023)
Phenylalanine biosynthesis, chorismate => phenylpyruvate => phenylalanine (M00024)
Tyrosine biosynthesis, chorismate => HPP => tyrosine (M00025)
Riboflavin biosynthesis, plants and bacteria, GTP => riboflavin/FMN/FAD (M00125)
Fumarate reductase, prokaryotes (M00150)
Histidine biosynthesis, PRPP => histidine (M00026)
Ornithine biosynthesis, glutamate => ornithine (M00028)
Thiamine biosynthesis, prokaryotes, AIR (+ DXP/tyrosine) => TMP/TPP (M00127)
De novo purine biosynthesis, PRPP + glutamine => IMP (M00048)
Adenine ribonucleotide biosynthesis, IMP => ADP,ATP (M00049)
Guanine ribonucleotide biosynthesis, IMP => GDP,GTP (M00050)
De novo pyrimidine biosynthesis, glutamine (+ PRPP) => UMP (M00051)
Pyrimidine ribonucleotide biosynthesis, UMP => UDP/UTP,CDP/CTP (M00052)
Cytochrome c oxidase, cbb3-type (M00156)
Ectoine biosynthesis, aspartate => ectoine (M00033)
Deoxyribonucleotide biosynthesis, ADP/GDP/CDP/UDP => dATP/dGTP/dCTP/dUTP (M00053)
beta-Oxidation, acyl-CoA synthesis (M00086)
KDO2-lipid A biosynthesis, Raetz pathway, LpxL-LpxM type (M00060)
CMP-KDO biosynthesis, ribulose-5P => CMP-KDO (M00063)
ADP-LDmanHep biosynthesis, sedoheptulose-7P => ADP-LDmanHep (M00064)
C1-unit interconversion, prokaryotes (M00140)
Cytochrome bd ubiquinol oxidase (M00153)
Tyrosine degradation, tyrosine => homogentisate (M00044)
Histidine degradation, histidine => N-formiminoglutamate => glutamate (M00045)
Succinate dehydrogenase, prokaryotes (M00149)
Citrate cycle, first carbon oxidation, oxaloacetate => 2-oxoglutarate (M00010)
Citrate cycle, second carbon oxidation, 2-oxoglutarate => oxaloacetate (M00011)
Glyoxylate cycle (M00012)
Glycolysis, core module involving three-carbon compounds (M00002)
Gluconeogenesis, oxaloacetate => fructose-6P (M00003)
Pentose phosphate pathway (Pentose phosphate cycle) (M00004)
PRPP biosynthesis, ribose-5P => PRPP (M00005)
Pentose phosphate pathway, oxidative phase, glucose-6P => ribulose-5P (M00006)
NAD biosynthesis, aspartate => quinolinate => NAD (M00115)
Menaquinone biosynthesis, chorismate (+ polyprenyl-PP) => menaquinol (M00116)
Ubiquinone biosynthesis, prokaryotes, chorismate (+ polyprenyl-PP) => ubiquinol (M00117)
Glutathione biosynthesis, glutamate => glutathione (M00118)
Pentose phosphate pathway, non-oxidative phase, fructose-6P => ribose-5P (M00007)
Entner-Doudoroff pathway, glucose-6P => glyceraldehyde-3P + pyruvate (M00008)
Citrate cycle (TCA cycle, Krebs cycle) (M00009)
Proline biosynthesis, glutamate => proline (M00015)
Lysine biosynthesis, succinyl-DAP pathway, aspartate => lysine (M00016)
Methionine biosynthesis, aspartate => homoserine => methionine (M00017)
Threonine biosynthesis, aspartate => homoserine => threonine (M00018)
Coenzyme A biosynthesis, pantothenate => CoA (M00120)
Heme biosynthesis, plants and bacteria, glutamate => heme (M00121)
Cobalamin biosynthesis, cobyrinate a,c-diamide => cobalamin (M00122)
Biotin biosynthesis, pimeloyl-ACP/CoA => biotin (M00123)
Pyridoxal phosphate biosynthesis, erythrose-4P => pyridoxal-P (M00124)
Assimilatory sulfate reduction, sulfate => H2S (M00176)
Cytochrome bc1 complex respiratory unit (M00151)
Ascorbate degradation, ascorbate => D-xylulose-5P (M00550)
Glycine cleavage system (M00621)
Galactose degradation, Leloir pathway, galactose => alpha-D-glucose-1P (M00632)
UDP-Gal biosynthesis, Gal => UDP-Gal (M00554)
Isoleucine biosynthesis, threonine => 2-oxobutanoate => isoleucine (M00570)
F-type ATPase, prokaryotes and chloroplasts (M00157)
Phosphate acetyltransferase-acetate kinase pathway, acetyl-CoA => acetate (M00579)
Leucine biosynthesis, 2-oxoisovalerate => 2-oxoisocaproate (M00432)
Fatty acid biosynthesis, initiation (M00082)
Fatty acid biosynthesis, elongation (M00083)
CAM (Crassulacean acid metabolism), dark (M00168)
Pyruvate oxidation, pyruvate => acetyl-CoA (M00307)
beta-Oxidation (M00087)
Phosphatidylethanolamine (PE) biosynthesis, PA => PS => PE (M00093)
Arginine biosynthesis, ornithine => arginine (M00844)
Glycogen biosynthesis, glucose-1P => glycogen/starch (M00854)
Lipoic acid biosynthesis, plants and bacteria, octanoyl-ACP => dihydrolipoyl-E2/H (M00881)
Molybdenum cofactor biosynthesis, GTP => molybdenum cofactor (M00880)
Proline degradation, proline => glutamate (M00970)
UDP-GlcNAc biosynthesis, prokaryotes, Fru-6P => UDP-GlcNAc (M00909)
Ubiquinone biosynthesis, O2-independent, prokaryotes, chorismate (+ polyprenyl-PP) => ubiquinol (M00989)
UDP-MurNAc biosynthesis, Fru-6P => UDP-MurNAc (M00995)
PreQ1 biosynthesis, GTP => 7-Aminomethyl-7-deazaguanine (M00988)
GDP-D-Rha4N biosynthesis, Fru-6P => GDP-D-Rha4N (M01006)
UDP-QuiNAc biosynthesis, UDP-GlcNAc => UDP-QuiNAc (M01009)
UDP-ManNAcA biosynthesis, UDP-GlcNAc => UDP-ManNAcA (M01014)
Methylcitrate cycle (M00982)
GDP-Man biosynthesis, Fru-6P => GDP-Man (M01000)
